Microbial metabolism in diverse environments - Salinicoccus halodurans (part 2 of 2)
KEGG pathway shv01120
Organism: Salinicoccus halodurans (Prokaryotes > Bacteria > Bacilli > Salinicoccus)
The steps and any description are KEGG's general ones. This genome's genes are matched to them by orthology.

Further reactions
- Acetaldehyde <=> Acetate. Acetaldehyde + NADP+ + H2O <=> Acetate + NADPH + H+ (R00711, EC 1.2.1.-). Catalysed by aldehyde dehydrogenase: AAT16_10405.
- Glycolaldehyde <=> Glycolate. Glycolaldehyde + NAD+ + H2O <=> Glycolate + NADH + H+ (R01333, EC 1.2.1.21). Catalysed by lactaldehyde dehydrogenase / glycolaldehyde dehydrogenase: AAT16_01995.
- Glycolate <=> Glyoxylate. Glycolate + NAD+ <=> Glyoxylate + NADH + H+ (R00717, EC 1.1.1.26). Catalysed by glyoxylate reductase: AAT16_03095.
- Pyruvate <=> Phosphoenolpyruvate. ATP + Pyruvate <=> ADP + Phosphoenolpyruvate (R00200, EC 2.7.1.40). Catalysed by pyruvate kinase: AAT16_08345, AAT16_11035.
- Pyruvate <=> Acetyl-CoA. Pyruvate + CoA + NAD+ <=> Acetyl-CoA + CO2 + NADH + H+ (R00209, EC 1.2.1.104). Catalysed by pyruvate dehydrogenase E1 component subunit alpha: AAT16_05145; pyruvate dehydrogenase E1 component subunit beta: AAT16_05150; dihydrolipoyl dehydrogenase: AAT16_05160, AAT16_07235; pyruvate dehydrogenase E2 component (dihydrolipoyllysine-residue acetyltransferase): AAT16_05155.
- Succinate semialdehyde <=> Succinate. Succinate semialdehyde + NAD+ + H2O <=> Succinate + NADH + H+ (R00713, EC 1.2.1.16). Catalysed by succinate-semialdehyde dehydrogenase / glutarate-semialdehyde dehydrogenase: gabD.
- Succinate semialdehyde <=> Succinate. Succinate semialdehyde + NADP+ + H2O <=> Succinate + NADPH + H+ (R00714, EC 1.2.1.16, 1.2.1.79). Catalysed by succinate-semialdehyde dehydrogenase / glutarate-semialdehyde dehydrogenase: gabD.
- L-Glutamate <=> L-Glutamine. 2 L-Glutamate + NADP+ <=> L-Glutamine + 2-Oxoglutarate + NADPH + H+ (R00114, EC 1.4.1.13). Catalysed by glutamate synthase (NADPH) large chain: AAT16_12230; glutamate synthase (NADPH) small chain: AAT16_12225.
- L-Glutamate <=> 2-Oxoglutarate. L-Glutamate + NAD+ + H2O <=> 2-Oxoglutarate + Ammonia + NADH + H+ (R00243, EC 1.4.1.2). Catalysed by glutamate dehydrogenase: AAT16_03215, AAT16_03220.
- 2-Oxoglutarate <=> Succinyl-CoA. 2-Oxoglutarate + CoA + NAD+ <=> Succinyl-CoA + CO2 + NADH + H+ (R08549, EC 1.2.1.105). Catalysed by 2-oxoglutarate dehydrogenase E1 component: AAT16_07685; dihydrolipoyl dehydrogenase: AAT16_05160, AAT16_07235; 2-oxoglutarate dehydrogenase E2 component (dihydrolipoamide succinyltransferase): AAT16_07690.
- L-Glutamyl-tRNA(Glu) <=> (S)-4-Amino-5-oxopentanoate. L-Glutamyl-tRNA(Glu) + NADPH + H+ <=> (S)-4-Amino-5-oxopentanoate + tRNA(Glu) + NADP+ (R04109, EC 1.2.1.70). Catalysed by glutamyl-tRNA reductase: AAT16_07975.
- (S)-4-Amino-5-oxopentanoate <=> 5-Aminolevulinate. 5-Aminolevulinate <=> (S)-4-Amino-5-oxopentanoate (R02272, EC 5.4.3.8). Catalysed by glutamate-1-semialdehyde 2,1-aminomutase: AAT16_07950, AAT16_09835.
- 5-Aminolevulinate <=> Porphobilinogen. 2 5-Aminolevulinate <=> Porphobilinogen + 2 H2O (R00036, EC 4.2.1.24). Catalysed by porphobilinogen synthase: AAT16_07955.
- Porphobilinogen <=> Hydroxymethylbilane. 4 Porphobilinogen + H2O <=> Hydroxymethylbilane + 4 Ammonia (R00084, EC 2.5.1.61). Catalysed by hydroxymethylbilane synthase: AAT16_07965.
- Hydroxymethylbilane <=> Uroporphyrinogen III. Hydroxymethylbilane <=> Uroporphyrinogen III + H2O (R03165, EC 4.2.1.75). Catalysed by uroporphyrinogen-III synthase: AAT16_07960.
- Uroporphyrinogen III <=> Precorrin 2. 2 S-Adenosyl-L-methionine + Uroporphyrinogen III <=> 2 S-Adenosyl-L-homocysteine + Precorrin 2 (R03194, EC 2.1.1.107). Catalysed by uroporphyrin-III C-methyltransferase: AAT16_00300.
- 3-Phospho-D-glycerate <=> 3-Phosphonooxypyruvate. 3-Phospho-D-glycerate + NAD+ <=> 3-Phosphonooxypyruvate + NADH + H+ (R01513, EC 1.1.1.95). Catalysed by D-3-phosphoglycerate dehydrogenase / 2-oxoglutarate reductase: AAT16_01145.
- Glycerone phosphate <=> Methylglyoxal. Glycerone phosphate <=> Methylglyoxal + Orthophosphate (R01016, EC 4.2.3.3). Catalysed by methylglyoxal synthase: AAT16_07505.
- D-Ribose 5-phosphate <=> 5-Phospho-alpha-D-ribose 1-diphosphate. ATP + D-Ribose 5-phosphate <=> AMP + 5-Phospho-alpha-D-ribose 1-diphosphate (R01049, EC 2.7.6.1). Catalysed by ribose-phosphate pyrophosphokinase: AAT16_13700.
- D-Lysine <=> 6-Amino-2-oxohexanoate. D-Lysine + 2-Oxo acid <=> 6-Amino-2-oxohexanoate + D-Amino acid (R02851, EC 2.6.1.21). Catalysed by D-alanine transaminase: AAT16_08755.
- L-Serine <=> O-Acetyl-L-serine. L-Serine + Acetyl-CoA <=> O-Acetyl-L-serine + CoA (R00586, EC 2.3.1.30). Catalysed by serine O-acetyltransferase: AAT16_13400.
- Hydrogen sulfide + O-Acetyl-L-serine <=> Acetate + L-Cysteine. O-Acetyl-L-serine + Hydrogen sulfide <=> L-Cysteine + Acetate (R00897, EC 2.5.1.47). Catalysed by cysteine synthase: AAT16_10145, AAT16_13640.
- L-Serine <=> 5,10-Methylenetetrahydromethanopterin. L-Serine + 5,6,7,8-Tetrahydromethanopterin <=> 5,10-Methylenetetrahydromethanopterin + Glycine + H2O (R09099, EC 2.1.2.1). Catalysed by glycine hydroxymethyltransferase: AAT16_11715.
- 2-Phospho-D-glycerate <=> 3-Phospho-D-glycerate (R01518, EC 5.4.2.12). Catalysed by 2,3-bisphosphoglycerate-independent phosphoglycerate mutase: AAT16_02785.
- alpha-D-Glucose 6-phosphate <=> beta-D-Fructose 6-phosphate (R02740, EC 5.3.1.9). Catalysed by glucose-6-phosphate isomerase: AAT16_03250.
- Formate <=> CO2. Formate + NAD+ <=> H+ + CO2 + NADH (R00519, EC 1.17.1.9). Catalysed by formate dehydrogenase major subunit: AAT16_00490.
- 2,3-Dihydroxytoluene <=> 2-Hydroxy-6-keto-2,4-heptadienoate. 2,3-Dihydroxytoluene + Oxygen <=> 2-Hydroxy-6-keto-2,4-heptadienoate (R04089, EC 1.13.11.2). Catalysed by catechol 2,3-dioxygenase: AAT16_09320.
- Formaldehyde <=> Formate. Formaldehyde + NAD+ + H2O <=> Formate + NADH + H+ (R00604, EC 1.2.1.46). Catalysed by glutathione-independent formaldehyde dehydrogenase: AAT16_02115.
- S-(Hydroxymethyl)glutathione <=> S-Formylglutathione. S-(Hydroxymethyl)glutathione + NAD+ <=> S-Formylglutathione + NADH + H+ (R06983, EC 1.1.1.284). Catalysed by S-(hydroxymethyl)glutathione dehydrogenase / alcohol dehydrogenase: AAT16_10780.
- D-Gluconic acid <=> 6-Phospho-D-gluconate. ATP + D-Gluconic acid <=> ADP + 6-Phospho-D-gluconate (R01737, EC 2.7.1.12). Catalysed by gluconokinase: AAT16_12905.
- D-Gluconic acid <=> 2-Keto-D-gluconic acid. D-Gluconic acid + FAD <=> 2-Keto-D-gluconic acid + FADH2 (R01741, EC 1.1.99.3). Catalysed by gluconate 2-dehydrogenase alpha chain: AAT16_03550, AAT16_03575; gluconate 2-dehydrogenase gamma chain: AAT16_03545, AAT16_03580.
- L-Aspartate 4-semialdehyde <=> (2S,4S)-4-Hydroxy-2,3,4,5-tetrahydrodipicolinate. L-Aspartate 4-semialdehyde + Pyruvate <=> (2S,4S)-4-Hydroxy-2,3,4,5-tetrahydrodipicolinate + H2O (R10147, EC 4.3.3.7). Catalysed by 4-hydroxy-tetrahydrodipicolinate synthase: AAT16_07765, AAT16_12585, AAT16_12670.
- 5-Hydroxyectoine <=> (2S,3S)-2-Acetamido-3-hydroxy-4-aminobutyrate. 5-Hydroxyectoine + H2O <=> (2S,3S)-2-Acetamido-3-hydroxy-4-aminobutyrate (R13638, EC 3.5.4.44). Catalysed by ectoine hydrolase: AAT16_02010.
- 3-Hydroxypimeloyl-CoA <=> 3-Oxopimeloyl-CoA. 3-Hydroxypimeloyl-CoA + NAD+ <=> 3-Oxopimeloyl-CoA + NADH + H+ (R05305, EC 1.1.1.35). Catalysed by 3-hydroxyacyl-CoA dehydrogenase: AAT16_08935.
- 3-Oxopimeloyl-CoA <=> Glutaryl-CoA. 3-Oxopimeloyl-CoA + CoA <=> Glutaryl-CoA + Acetyl-CoA (R05586, EC 2.3.1.16). Catalysed by acetyl-CoA acyltransferase: AAT16_08930.
- Urea <=> HCO3- + Ammonia. Urea + 2 H2O <=> HCO3- + 2 Ammonia (R13420, EC 3.5.1.5). Catalysed by urease subunit alpha: ureC (AAT16_11250); urease subunit beta: AAT16_11255; urease subunit gamma: AAT16_11260.
- Ammonia <=> L-Glutamine. ATP + L-Glutamate + Ammonia <=> ADP + Orthophosphate + L-Glutamine (R00253, EC 6.3.1.2). Catalysed by glutamine synthetase: AAT16_01110, AAT16_12450, AAT16_12495.
- Acrylic acid <=> Acrylamide. Acrylic acid + Ammonia <=> Acrylamide + H2O (R05551, EC 3.5.1.4). Catalysed by amidase: AAT16_00630, AAT16_11855.
- 3'-Phosphoadenylyl sulfate <=> Adenylyl sulfate. 3'-Phosphoadenylyl sulfate + H2O <=> Adenylyl sulfate + Orthophosphate (R00508, EC 3.1.3.7). Catalysed by bifunctional oligoribonuclease and PAP phosphatase NrnA: AAT16_08380.
- O-Succinyl-L-homoserine + Hydrogen sulfide <=> L-Homocysteine + Succinate (R01288, EC 2.5.1.48). Catalysed by cystathionine gamma-synthase: AAT16_00940, AAT16_02015.
- Hydrogen sulfide <=> Polysulfide. n Hydrogen sulfide + n Quinone <=> Polysulfide + n Hydroquinone (R10152, EC 1.8.5.4). Catalysed by sulfide:quinone oxidoreductase: AAT16_01130.
- Thiosulfate <=> Sulfite. Thiosulfate + Cyanide ion <=> Sulfite + Thiocyanate (R01931, EC 2.8.1.1). Catalysed by thiosulfate/3-mercaptopyruvate sulfurtransferase: AAT16_07590, AAT16_09655.
- D-Glucose 1-phosphate <=> UDP-glucose. UTP + D-Glucose 1-phosphate <=> Diphosphate + UDP-glucose (R00289, EC 2.7.7.9). Catalysed by UTP--glucose-1-phosphate uridylyltransferase: AAT16_03560.
- Ethanol <=> Acetaldehyde. Ethanol + NAD+ <=> Acetaldehyde + NADH + H+ (R00754, EC 1.1.1.1). Catalysed by S-(hydroxymethyl)glutathione dehydrogenase / alcohol dehydrogenase: AAT16_10780.
- D-Fructose 1-phosphate <=> Glycerone phosphate. D-Fructose 1-phosphate <=> Glycerone phosphate + D-Glyceraldehyde (R02568, EC 4.1.2.13). Catalysed by fructose-bisphosphate aldolase, class I: AAT16_11320; fructose-bisphosphate aldolase, class II: AAT16_11770.
- beta-D-Glucose <=> D-Glucono-1,5-lactone. beta-D-Glucose + NAD+ <=> D-Glucono-1,5-lactone + NADH + H+ (R01520, EC 1.1.1.47). Catalysed by glucose 1-dehydrogenase: AAT16_10195.
- beta-D-Glucose <=> D-Glucono-1,5-lactone. beta-D-Glucose + NADP+ <=> D-Glucono-1,5-lactone + NADPH + H+ (R01521, EC 1.1.1.47). Catalysed by glucose 1-dehydrogenase: AAT16_10195.
- beta-D-Glucose <=> beta-D-Glucose 6-phosphate. ATP + beta-D-Glucose <=> ADP + beta-D-Glucose 6-phosphate (R01600, EC 2.7.1.2). Catalysed by glucokinase: AAT16_07035.
- alpha-D-Glucose <=> alpha-D-Glucose 6-phosphate. ATP + alpha-D-Glucose <=> ADP + alpha-D-Glucose 6-phosphate (R01786, EC 2.7.1.2). Catalysed by glucokinase: AAT16_07035.
- D-Glucose 1-phosphate <=> alpha-D-Glucose 6-phosphate (R00959, EC 5.4.2.2). Catalysed by phosphoglucomutase: AAT16_05530.
- 2,4,6/3,5-Pentahydroxycyclohexanone <=> 3D-3,5/4-Trihydroxycyclohexane-1,2-dione. 2,4,6/3,5-Pentahydroxycyclohexanone <=> 3D-3,5/4-Trihydroxycyclohexane-1,2-dione + H2O (R02782, EC 4.2.1.44). Catalysed by inosose dehydratase: AAT16_11390.
- Benzoyl phosphate <=> Benzoate. Benzoyl phosphate + H2O <=> Benzoate + Orthophosphate (R01421, EC 3.6.1.7). Catalysed by acylphosphatase: AAT16_07725.
- L-Homoserine <=> O-Phospho-L-homoserine. ATP + L-Homoserine <=> ADP + O-Phospho-L-homoserine (R01771, EC 2.7.1.39). Catalysed by homoserine kinase: AAT16_06570.
- O-Phospho-L-homoserine <=> L-Threonine. O-Phospho-L-homoserine + H2O <=> L-Threonine + Orthophosphate (R01466, EC 4.2.3.1). Catalysed by threonine synthase: AAT16_03010, AAT16_06565.
- L-Homoserine <=> L-Aspartate 4-semialdehyde. L-Homoserine + NAD+ <=> L-Aspartate 4-semialdehyde + NADH + H+ (R01773, EC 1.1.1.3). Catalysed by homoserine dehydrogenase: AAT16_06560.
- L-Homoserine <=> L-Aspartate 4-semialdehyde. L-Homoserine + NADP+ <=> L-Aspartate 4-semialdehyde + NADPH + H+ (R01775, EC 1.1.1.3). Catalysed by homoserine dehydrogenase: AAT16_06560.
- L-Homoserine <=> O-Succinyl-L-homoserine. Succinyl-CoA + L-Homoserine <=> CoA + O-Succinyl-L-homoserine (R01777, EC 2.3.1.46). Catalysed by homoserine O-succinyltransferase/O-acetyltransferase: AAT16_00995.
- (S)-Lactaldehyde <=> (S)-Lactate. (S)-Lactaldehyde + NAD+ + H2O <=> (S)-Lactate + NADH + H+ (R01446, EC 1.2.1.22). Catalysed by lactaldehyde dehydrogenase / glycolaldehyde dehydrogenase: AAT16_01995.
- N-Succinyl-LL-2,6-diaminoheptanedioate <=> LL-2,6-Diaminoheptanedioate. N-Succinyl-LL-2,6-diaminoheptanedioate + H2O <=> Succinate + LL-2,6-Diaminoheptanedioate (R02734, EC 3.5.1.18). Catalysed by succinyl-diaminopimelate desuccinylase: AAT16_08760.
- meso-2,6-Diaminoheptanedioate <=> L-Lysine. meso-2,6-Diaminoheptanedioate <=> L-Lysine + CO2 (R00451, EC 4.1.1.20). Catalysed by diaminopimelate decarboxylase: AAT16_07740.
- L-Fuculose 1-phosphate <=> (S)-Lactaldehyde + Glycerone phosphate. L-Fuculose 1-phosphate <=> Glycerone phosphate + (S)-Lactaldehyde (R02262, EC 4.1.2.17). Catalysed by L-fuculose-phosphate aldolase: AAT16_04215.
- D-Fructose <=> D-Fructose 1-phosphate. Protein N(pi)-phospho-L-histidine + D-Fructose <=> Protein histidine + D-Fructose 1-phosphate (R03232, EC 2.7.1.202). Catalysed by fructose PTS system EIIBC or EIIC component: AAT16_06790.
- D-Allose 6-phosphate <=> D-Allulose 6-phosphate (R09030, EC 5.3.1.6). Catalysed by ribose 5-phosphate isomerase B: AAT16_04295, AAT16_11725.
- 7-Methyl-3-oxo-6-octenoyl-CoA <=> 5-Methylhex-4-enoyl-CoA + Acetyl-CoA. 7-Methyl-3-oxo-6-octenoyl-CoA + CoA <=> 5-Methylhex-4-enoyl-CoA + Acetyl-CoA (R08091, EC 2.3.1.16). Catalysed by acetyl-CoA acyltransferase: AAT16_08930.
- 5-Methyl-3-oxo-4-hexenoyl-CoA <=> 3-Methylcrotonyl-CoA. 5-Methyl-3-oxo-4-hexenoyl-CoA + CoA <=> 3-Methylcrotonyl-CoA + Acetyl-CoA (R08095, EC 2.3.1.16). Catalysed by acetyl-CoA acyltransferase: AAT16_08930.
- 2,3,4,5-Tetrahydrodipicolinate <=> (2S,4S)-4-Hydroxy-2,3,4,5-tetrahydrodipicolinate. 2,3,4,5-Tetrahydrodipicolinate + NAD+ + H2O <=> (2S,4S)-4-Hydroxy-2,3,4,5-tetrahydrodipicolinate + NADH + H+ (R04198, EC 1.17.1.8). Catalysed by 4-hydroxy-tetrahydrodipicolinate reductase: AAT16_07760.
- 2,3,4,5-Tetrahydrodipicolinate <=> (2S,4S)-4-Hydroxy-2,3,4,5-tetrahydrodipicolinate. 2,3,4,5-Tetrahydrodipicolinate + NADP+ + H2O <=> (2S,4S)-4-Hydroxy-2,3,4,5-tetrahydrodipicolinate + NADPH + H+ (R04199, EC 1.17.1.8). Catalysed by 4-hydroxy-tetrahydrodipicolinate reductase: AAT16_07760.
- 3-Sulfocatechol <=> 2-Hydroxymuconate. 3-Sulfocatechol + Oxygen + H2O <=> 2-Hydroxymuconate + Sulfite (R07795, EC 1.13.11.2). Catalysed by catechol 2,3-dioxygenase: AAT16_09320.
- Chloroacetaldehyde <=> Chloroacetic acid. Chloroacetaldehyde + NAD+ + H2O <=> Chloroacetic acid + NADH + H+ (R05286, EC 1.2.1.3). Catalysed by aldehyde dehydrogenase (NAD+): AAT16_00740, AAT16_01060, AAT16_12695.
- trans-3-Chloro-2-propene-1-ol <=> trans-3-Chloroallyl aldehyde. trans-3-Chloro-2-propene-1-ol + NAD+ <=> trans-3-Chloroallyl aldehyde + NADH + H+ (R05233, EC 1.1.1.1). Catalysed by S-(hydroxymethyl)glutathione dehydrogenase / alcohol dehydrogenase: AAT16_10780.
- trans-3-Chloroallyl aldehyde <=> trans-3-Chloroacrylic acid. trans-3-Chloroallyl aldehyde + H2O <=> trans-3-Chloroacrylic acid + 2 H+ (R05237, EC 1.2.1.3). Catalysed by aldehyde dehydrogenase (NAD+): AAT16_00740, AAT16_01060, AAT16_12695.
- cis-3-Chloro-2-propene-1-ol <=> cis-3-Chloroallyl aldehyde. cis-3-Chloro-2-propene-1-ol + NAD+ <=> cis-3-Chloroallyl aldehyde + NADH + H+ (R05234, EC 1.1.1.1). Catalysed by S-(hydroxymethyl)glutathione dehydrogenase / alcohol dehydrogenase: AAT16_10780.
- cis-3-Chloroallyl aldehyde <=> cis-3-Chloroacrylic acid. cis-3-Chloroallyl aldehyde + H2O <=> cis-3-Chloroacrylic acid + 2 H+ (R05238, EC 1.2.1.3). Catalysed by aldehyde dehydrogenase (NAD+): AAT16_00740, AAT16_01060, AAT16_12695.
- 3-Vinylcatechol <=> 2-Hydroxy-6-oxoocta-2,4,7-trienoate. 3-Vinylcatechol + Oxygen <=> 2-Hydroxy-6-oxoocta-2,4,7-trienoate (R05404, EC 1.13.11.2). Catalysed by catechol 2,3-dioxygenase: AAT16_09320.
- Benzoylacetyl-CoA <=> Benzoyl-CoA. Benzoylacetyl-CoA + CoA <=> Benzoyl-CoA + Acetyl-CoA (R05506, EC 2.3.1.16). Catalysed by acetyl-CoA acyltransferase: AAT16_08930.
- 4-Chlorocatechol <=> 5-Chloro-2-hydroxymuconic semialdehyde. 4-Chlorocatechol + Oxygen <=> 5-Chloro-2-hydroxymuconic semialdehyde (R05406, EC 1.13.11.2). Catalysed by catechol 2,3-dioxygenase: AAT16_09320.
- Lactoyl-CoA <=> (S)-Lactate. Lactoyl-CoA + Acetate <=> (S)-Lactate + Acetyl-CoA (R05508, EC 2.8.3.1). Catalysed by propionate CoA-transferase: AAT16_08950.
- D-Mannonate <=> 2-Dehydro-3-deoxy-D-gluconate. D-Mannonate <=> 2-Dehydro-3-deoxy-D-gluconate + H2O (R05606, EC 4.2.1.8). Catalysed by mannonate dehydratase: AAT16_12765.
- 1-Hydroxymethylnaphthalene <=> 1-Naphthaldehyde. 1-Hydroxymethylnaphthalene + NAD+ <=> 1-Naphthaldehyde + NADH + H+ (R06917, EC 1.1.1.1). Catalysed by S-(hydroxymethyl)glutathione dehydrogenase / alcohol dehydrogenase: AAT16_10780.
- (2-Naphthyl)methanol <=> 2-Naphthaldehyde. (2-Naphthyl)methanol + NAD+ <=> 2-Naphthaldehyde + NADH + H+ (R06927, EC 1.1.1.1). Catalysed by S-(hydroxymethyl)glutathione dehydrogenase / alcohol dehydrogenase: AAT16_10780.
- 2-Phenylacetamide <=> Phenylacetic acid. 2-Phenylacetamide + H2O <=> Phenylacetic acid + Ammonia (R02540, EC 3.5.1.4). Catalysed by amidase: AAT16_00630, AAT16_11855.
- Benzamide <=> Benzoate. Benzamide + H2O <=> Benzoate + Ammonia (R05590, EC 3.5.1.4). Catalysed by amidase: AAT16_00630, AAT16_11855.
- scyllo-Inositol <=> 2,4,6/3,5-Pentahydroxycyclohexanone. scyllo-Inositol + NADP+ <=> 2,4,6/3,5-Pentahydroxycyclohexanone + NADPH + H+ (R09954, EC 1.1.1.-). Catalysed by scyllo-inositol 2-dehydrogenase (NADP+): AAT16_12075.
- Methanesulfonic acid <=> Sulfite. Methanesulfonic acid + Reduced FMN + Oxygen <=> FMN + Sulfite + H2O + Formaldehyde (R10206, EC 1.14.14.34, 1.14.14.5). Catalysed by FMN reductase: AAT16_00930, AAT16_04880.
- 2-Furoate <=> 2-Furoyl-CoA. ATP + 2-Furoate + CoA <=> AMP + Diphosphate + 2-Furoyl-CoA (R02986, EC 6.2.1.31). Catalysed by 2-furoate---CoA ligase: AAT16_04545, AAT16_04560.
- 2-Furoyl-CoA <=> S-(5-Hydroxy-2-furoyl)-CoA. 2-Furoyl-CoA + Acceptor + H2O <=> S-(5-Hydroxy-2-furoyl)-CoA + Reduced acceptor (R02987, EC 1.3.99.8). Catalysed by 2-furoyl-CoA dehydrogenase large subunit: AAT16_04525; 2-furoyl-CoA dehydrogenase FAD binding subunit: AAT16_04535; 2-furoyl-CoA dehydrogenase 2Fe-2S iron sulfur subunit: AAT16_04540.
- 2-Oxoglutaryl-CoA <=> 2-Oxoglutarate. 2-Oxoglutaryl-CoA + H2O <=> 2-Oxoglutarate + CoA (R10210). Catalysed by 2-oxoglutaroyl-CoA hydrolase: AAT16_04550.
- 3,24-Dioxocholest-4-en-26-oyl-CoA <=> 3-Oxochol-4-en-24-oyl-CoA. 3,24-Dioxocholest-4-en-26-oyl-CoA + CoA <=> 3-Oxochol-4-en-24-oyl-CoA + Propanoyl-CoA (R13467, EC 2.3.1.16). Catalysed by acetyl-CoA acyltransferase: AAT16_08930.
- 3,22-Dioxochol-4-en-24-oyl-CoA <=> 3-Oxopregnene-20-carboxyl-CoA. 3,22-Dioxochol-4-en-24-oyl-CoA + CoA <=> 3-Oxopregnene-20-carboxyl-CoA + Acetyl-CoA (R13471, EC 2.3.1.16). Catalysed by acetyl-CoA acyltransferase: AAT16_08930.
- 3-[(3aS,4S,5R,7aS)-5-Hydroxy-7a-methyl-1-oxooctahydro-1H-inden-4-yl]-3-oxopropanoyl-CoA <=> (3aS,4S,5R,7aS)-5-Hydroxy-7a-methyl-1-oxooctahydro-1H-indene-4-carboxyl-CoA + Acetyl-CoA. 3-[(3aS,4S,5R,7aS)-5-Hydroxy-7a-methyl-1-oxooctahydro-1H-inden-4-yl]-3-oxopropanoyl-CoA + CoA <=> (3aS,4S,5R,7aS)-5-Hydroxy-7a-methyl-1-oxooctahydro-1H-indene-4-carboxyl-CoA + Acetyl-CoA (R13479, EC 2.3.1.16). Catalysed by acetyl-CoA acyltransferase: AAT16_08930.
- 9-Carboxy-6-methyl-3,7-dioxononanoyl-CoA <=> 7-Carboxy-4-methyl-5-oxoheptanoyl-CoA. 9-Carboxy-6-methyl-3,7-dioxononanoyl-CoA + CoA <=> 7-Carboxy-4-methyl-5-oxoheptanoyl-CoA + Acetyl-CoA (R13483, EC 2.3.1.16). Catalysed by acetyl-CoA acyltransferase: AAT16_08930.

Modules complete in this genome
- Formaldehyde assimilation, ribulose monophosphate pathway (M00345)
- Pentose phosphate pathway (Pentose phosphate cycle) (M00004)
- Pentose phosphate pathway, oxidative phase, glucose-6P => ribulose-5P (M00006)
- Pentose phosphate pathway, non-oxidative phase, fructose-6P => ribose-5P (M00007)
- Assimilatory sulfate reduction, sulfate => H2S (M00176)
- Phosphate acetyltransferase-acetate kinase pathway, acetyl-CoA => acetate (M00579)
- Pentose phosphate pathway, archaea, fructose-6P => ribose-5P (M00580)
- Methylcitrate cycle (M00982)

Related pathways
- Glycolysis / Gluconeogenesis; Citrate cycle (TCA cycle); Pentose phosphate pathway; Fructose and mannose metabolism; Ascorbate and aldarate metabolism; Purine metabolism; Glycine, serine and threonine metabolism; Lysine biosynthesis; Lysine degradation; Tyrosine metabolism; Phenylalanine metabolism; Benzoate degradation; Furfural degradation; Phosphonate and phosphinate metabolism; Inositol phosphate metabolism; Pyruvate metabolism; Xylene degradation; Chloroalkane and chloroalkene degradation; Naphthalene degradation; Aminobenzoate degradation; Glyoxylate and dicarboxylate metabolism; Styrene degradation; Methane metabolism; Vitamin B6 metabolism; Nicotinate and nicotinamide metabolism; Pinene, camphor and geraniol degradation; Nitrogen metabolism; Sulfur metabolism
